Organism: Homo sapiens
Category: Metabolic

## Description
A triglyceride (TG, triacylglycerol, TAG, or triacylglyceride) is an ester derived from glycerol and three fatty acids. Triglycerides are the main constituents of body fat in humans and other animals, as well as vegetable fat. They are also present in the blood to enable the bidirectional transference of adipose fat and blood glucose from the liver, and are a major component of human skin oils. (Wikipedia) De novo biosynthesis of triglycerides is also known as the phosphatidic acid pathway, and it is mainly associated with the liver and adipose tissue. All membrane-localized enzymes are coloured dark green in the image. First, dihydroxyacetone phosphate (or glycerone phosphate) from glycolysis is used by the cytosolic enzyme glycerol-3-phosphate dehydrogenase [NAD(+)] to synthesize sn-glycerol 3-phosphate. Second, the mitochondrial outer membrane enzyme glycerol-3-phosphate acyltransferase esterifies an acyl-group to the sn-1 position of sn-glycerol 3-phosphate to form 1-acyl-sn-glycerol 3-phosphate (lysophosphatidic acid or LPA). The next three steps are localized to the endoplasmic reticulum membrane. The enzyme 1-acyl-sn-glycerol-3-phosphate acyltransferase converts LPA into phosphatidic acid (1,2-diacyl-sn-glycerol 3-phosphate) by esterifying an acyl-group to the sn-2 position of the glycerol backbone. Next, magnesium-dependent phosphatidate phosphatase catalyzes the conversion of phosphatidic acid into diacylglycerol. Last, the enzyme diacylglycerol O-acyltransferase synthesizes triacylglycerol from diacylglycerol and a fatty acyl-CoA.

## Proteins
Glycerol-3-phosphate acyltransferase 1, mitochondrial (GPAM, Q9HCL2); Glycerol-3-phosphate dehydrogenase [NAD(+)], cytoplasmic (GPD1, P21695); 1-acyl-sn-glycerol-3-phosphate acyltransferase alpha (AGPAT1, Q99943); Diacylglycerol O-acyltransferase 1 (DGAT1, O75907); Phosphatidate phosphatase LPIN1 (LPIN1, Q14693)

## Metabolites
Coenzyme A; DG(14:0/18:3(9Z,12Z,15Z)/0:0); Dihydroxyacetone phosphate; Eicosanoyl-CoA; Glycerol 3-phosphate; Hydrogen Ion; LPA(14:0/0:0); NAD; NADH; PA(14:0/18:3(9Z,12Z,15Z)); Phosphate; TG(14:0/18:3(9Z,12Z,15Z)/20:0); Tetradecanoyl-CoA; Water; alpha-Linolenoyl-CoA

## Steps
1. NADH + Dihydroxyacetone phosphate + Hydrogen Ion => NAD + Glycerol 3-phosphate; catalysed by Glycerol-3-phosphate dehydrogenase [NAD(+)], cytoplasmic (GPD1)
2. Tetradecanoyl-CoA + Glycerol 3-phosphate => Coenzyme A + LPA(14:0/0:0); catalysed by Glycerol-3-phosphate acyltransferase 1, mitochondrial (GPAM)
3. alpha-Linolenoyl-CoA + LPA(14:0/0:0) => Coenzyme A + PA(14:0/18:3(9Z,12Z,15Z)); catalysed by 1-acyl-sn-glycerol-3-phosphate acyltransferase alpha (AGPAT1)
4. Water + PA(14:0/18:3(9Z,12Z,15Z)) => DG(14:0/18:3(9Z,12Z,15Z)/0:0) + Phosphate; catalysed by Phosphatidate phosphatase LPIN1 (LPIN1)
5. Eicosanoyl-CoA + DG(14:0/18:3(9Z,12Z,15Z)/0:0) => Coenzyme A + TG(14:0/18:3(9Z,12Z,15Z)/20:0); catalysed by Diacylglycerol O-acyltransferase 1 (DGAT1)

## Linked pathways
Glycolysis via Dihydroxyacetone phosphate

## References
PMID 18238778, PMID 21873652, PMID 16214399, PMID 8944226, PMID 24549054, PMID 7772607, PMID 14702039, PMID 17974005

Pathway: De Novo Triacylglycerol Biosynthesis TG(14:0/18:3(9Z,12Z,15Z)/20:0) (SMP0016765, PW017640)